One subsystem of 1307444.5 (emmamglass/Bacterial_Pathogens_GENRE_Database), a genome-scale metabolic model of Fusobacterium hwasookii ChDC F300: 3 reactions and 4 genes.
The model file names no subsystems; reactions are grouped by the subsystem or pathway that their identifiers have in BiGG, VMH, KEGG or MetaCyc, so a group may be only a fragment of its pathway.
Gene identifiers with a prefix, such as fhw:RN87_01430, appear to be sequence matches in KEGG and can belong to other species.

- L-Tyrosine + H2O -> Phenol + NH3 + Pyruvate in the cytosol. L-Tyrosine Phenol-Lyase (Deaminating; Pyruvate-Forming) (EC 4.1.99.2), encoded by fhw:RN87_01430 or fhw:RN87_05525.
- L-Dopa + O2 -> 4-(L-Alanin-3-yl)-2-hydroxy-cis,cis-muconate 6-semialdehyde + H+ in the cytosol. 3,4-Dihydroxy-L-Phenylalanine:Oxygen 4,5-Oxidoreductase (Recyclizing) (EC 1.13.11.-, 1.13.11.29), encoded by fhw:RN87_06240.
- Gentisate + O2 -> Maleylpyruvate + H+ in the cytosol. Gentisate:oxygen 1,2-oxidoreductase (decyclizing) (EC 1.13.11.4), encoded by psin:CAK95_15960.

Subsystem: Tyrosine metabolism